Pathway: Steroid degradation - Rhodococcus sp. 2G
KEGG pathway rhzg00984
Organism: Rhodococcus sp. 2G (Prokaryotes > Bacteria > Actinomycetota > Rhodococcus)
Derived from the reference map by orthology, which does not show that the pathway is active here.
Only part of this genome's gene assignments is listed here.
Class: Metabolism > Xenobiotics biodegradation and metabolism

Reactions
- Cholesterol => Cholest-4-en-3-one. Cholesterol + Oxygen <=> Cholest-4-en-3-one + Hydrogen peroxide (R01459, EC 1.1.3.6). Catalysed by cholesterol oxidase: BO226_13280.
- 3-Hydroxy-9,10-secoandrosta-1,3,5(10)-triene-9,17-dione => 3,4-Dihydroxy-9,10-secoandrosta-1,3,5(10)-triene-9,17-dione. 3-Hydroxy-9,10-secoandrosta-1,3,5(10)-triene-9,17-dione + Reduced FMN + Oxygen <=> 3,4-Dihydroxy-9,10-secoandrosta-1,3,5(10)-triene-9,17-dione + FMN + H2O (R09819, EC 1.14.14.12). Catalysed by 3-hydroxy-9,10-secoandrosta-1,3,5(10)-triene-9,17-dione monooxygenase reductase component: BO226_23455.
- 3,4-Dihydroxy-9,10-secoandrosta-1,3,5(10)-triene-9,17-dione => 3-Hydroxy-5,9,17-trioxo-4,5:9,10-disecoandrosta-1(10),2-dien-4-oate. 3,4-Dihydroxy-9,10-secoandrosta-1,3,5(10)-triene-9,17-dione + Oxygen <=> 3-Hydroxy-5,9,17-trioxo-4,5:9,10-disecoandrosta-1(10),2-dien-4-oate (R04597, EC 1.13.11.25). Catalysed by 3,4-dihydroxy-9,10-secoandrosta-1,3,5(10)-triene-9,17-dione 4,5-dioxygenase: BO226_23700.
- (2E)-3-[(3aS,4S,5R,7aS)-5-Hydroxy-7a-methyl-1-oxooctahydro-1H-inden-4-yl]prop-2-enoyl-CoA => 3-[(3aS,4S,5R,7aS)-5-Hydroxy-7a-methyl-1-oxooctahydro-1H-inden-4-yl]-3-hydroxypropanoyl-CoA. (2E)-3-[(3aS,4S,5R,7aS)-5-Hydroxy-7a-methyl-1-oxooctahydro-1H-inden-4-yl]prop-2-enoyl-CoA + H2O <=> 3-[(3aS,4S,5R,7aS)-5-Hydroxy-7a-methyl-1-oxooctahydro-1H-inden-4-yl]-3-hydroxypropanoyl-CoA (R13477, EC 4.2.1.-). Catalysed by enoyl-CoA hydratase: BO226_16915.
- 7-Carboxy-4-methyl-5-oxoheptanoyl-CoA => (2E)-7-Carboxy-4-methyl-5-oxohept-2-enoyl-CoA. 7-Carboxy-4-methyl-5-oxoheptanoyl-CoA + Acceptor <=> (2E)-7-Carboxy-4-methyl-5-oxohept-2-enoyl-CoA + Reduced acceptor (R13484, EC 1.3.99.-). Catalysed by acyl-CoA dehydrogenase: BO226_23535.
